One subsystem of Rhodosporidium toruloides-GEM_v1.3.0 (ranaabarghout/kinGEMs), a genome-scale metabolic model of Rhodotorula toruloides NP11: 16 reactions and 18 genes.
The model file names no subsystems; reactions are grouped by the subsystem or pathway that their identifiers have in BiGG, VMH, KEGG or MetaCyc, so a group may be only a fragment of its pathway.

- H+ + L-glycine + succinyl-CoA => 5-aminolevulinate + CO2 + CoA in the mitochondrion. 5-aminolevulinate synthase (EC 2.3.1.37), encoded by RHTO_02047. Rhea 12921; KEGG R00830; MetaNetX MNXR95695. Included by getModelFromHomology
- ATP + L-glutamate + tRNA(Glu) => AMP + diphosphate + Glu-tRNA(Glu) in the cytoplasm. glutamyl-tRNA synthetase (EC 6.1.1.17), encoded by RHTO_03621. KEGG R05578; MetaNetX MNXR100295. Included by getModelFromHomology
- ATP + L-glutamate + tRNA(Glu) => AMP + diphosphate + Glu-tRNA(Glu) in the mitochondrion. glutamyl-tRNA synthetase (EC 6.1.1.17), encoded by RHTO_08004. KEGG R05578; MetaNetX MNXR100295. Included by getModelFromHomology
- 2 5-aminolevulinate => H+ + 2 H2O + porphobilinogen in the cytoplasm. porphobilinogen synthase (EC 4.2.1.24), encoded by RHTO_04450. Rhea 24064; KEGG R00036; MetaNetX MNXR103095. Included by getModelFromHomology
- H2O + 4 porphobilinogen => 4 ammonium + preuroporphyrinogen in the cytoplasm. hydroxymethylbilane synthase (EC 2.5.1.61), encoded by RHTO_08149. Rhea 13185; KEGG R00084; MetaNetX MNXR100658. Included by getModelFromHomology
- preuroporphyrinogen => H2O + uroporphyrinogen III in the cytoplasm. uroporphyrinogen-III synthase (EC 4.2.1.75), encoded by RHTO_03383. Rhea 18965; KEGG R03165; MetaNetX MNXR105139. Included by getModelFromHomology
- 4 H+ + uroporphyrinogen III => 4 CO2 + coproporphyrinogen III in the cytoplasm. uroporphyrinogen decarboxylase (uroporphyrinogen III) (EC 4.1.1.37), encoded by RHTO_03490. Rhea 19865; KEGG R03197; MetaNetX MNXR105140. Included by getModelFromHomology
- coproporphyrinogen III + 2 H+ + oxygen => 2 CO2 + 2 H2O + protoporphyrinogen in the cytoplasm. coproporphyrinogen oxidase (O2 required) (EC 1.3.3.3), encoded by RHTO_03472. Rhea 18257; KEGG R03220; MetaNetX MNXR96880. Included by getModelFromHomology
- 2 S-adenosyl-L-methionine + uroporphyrinogen III => H+ + precorrin-2 + 2 S-adenosyl-L-homocysteine in the cytoplasm. uroporphyrinogen methyltransferase (EC 2.1.1.107), encoded by RHTO_07676. Rhea 32459; KEGG R03194; MetaNetX MNXR105137. Included by getModelFromHomology
- NAD + precorrin-2 => H+ + NADH + sirohydrochlorin in the cytoplasm. sirohydrochlorin dehydrogenase (EC 1.3.1.76, 4.99.1.4), encoded by RHTO_01915. Rhea 15613; KEGG R03947; MetaNetX MNXR104373. Included by getModelFromHomology
- iron(2+) + sirohydrochlorin => 3 H+ + siroheme in the cytoplasm. sirohydrochlorin ferrochetalase (EC 1.3.1.76, 4.99.1.4), encoded by RHTO_01915. Rhea 24360; KEGG R02864; MetaNetX MNXR104375. Included by getModelFromHomology
- 3 oxygen + 2 protoporphyrinogen => 6 H2O + 2 protoporphyrin in the mitochondrion. protoporphyrinogen oxidase (EC 1.3.3.4), encoded by RHTO_00658. MetaNetX MNXR103128. Included by getModelFromHomology
- iron(2+) + protoporphyrin => ferroheme b + 2 H+ in the mitochondrion. ferrochelatase (EC 4.99.1.1), encoded by RHTO_05995. Rhea 22584; MetaNetX MNXR99471. Included by getModelFromHomology
- farnesyl diphosphate + ferroheme b + H2O => diphosphate + heme o in the mitochondrion. Heme O synthase (EC 2.5.1.-), encoded by RHTO_04291. Rhea 28070; MetaNetX MNXR100596. Included by getModelFromHomology
- heme o + NADH + oxygen => H2O + heme a + NAD in the mitochondrion. heme O monooxygenase (EC 1.18.1.6), encoded by (RHTO_04491 and RHTO_03202) or RHTO_06903. MetaNetX MNXR100595. Included by getModelFromHomology
- Cytochrome c => ferroheme b + Apocytochrome c in the mitochondrion. Cytochrome c apocytochrome-c-lyase (EC 4.4.1.-, 4.4.1.17), encoded by RHTO_02286 or RHTO_07696. KEGG R02480; MetaNetX MNXR138510;MNXR139117. Included by getModelFromHomology

Genes: RHTO_02047, RHTO_03472, RHTO_05995, RHTO_03621, RHTO_08004, RHTO_04491, RHTO_03202, RHTO_06903, RHTO_04291, RHTO_08149, RHTO_04450, RHTO_00658, RHTO_01915, RHTO_03490, RHTO_07676, RHTO_03383, RHTO_02286, RHTO_07696

Subsystem: Porphyrin and chlorophyll metabolism